AGORA2 Salmonella enterica subsp enterica serovar Typhimurium str T000240, a genome-scale metabolic model of Salmonella enterica subsp enterica serovar Typhimurium str T000240: subsystems with one or two reactions

1. 2-chloro-2,5-dihydro-5-oxofuran-2-acetate lyase (decyclizing)
   2-Chloro-cis,cis-muconate + H+ <=> Hydrochloric Acid + trans-4-Carboxymethylenebut-2-en-4-olide  (cytosol)
   Genes: WP_001129708.1
2. (2R)-2-chloro-2,5-dihydro-5-oxofuran-2-acetate lyase (ring-opening)
   2-Chloro-2,5-dihydro-5-oxofuran-2-acetate <=> 3-Chloro-cis,cis-muconate + H+  (cytosol)
   Genes: WP_001129708.1
Subsystem: Chlorocyclohexane and chlorobenzene degradation

1. (3S)-3-Hydroxyacyl-CoA:NAD+ oxidoreductase
   (Hydroxymethylphenyl)succinyl-CoA + NAD+ <=> Benzoylsuccinyl-CoA + H+ + NADH  (cytosol)
   Genes: AX02_RS16725 or AX02_RS00540
2. 4-Carboxymethyl-4-methylbut-2-en-1,4-olide methylmutase
   4-Methylmuconolactone <=> 3-Methylmuconolactone  (cytosol)
   Genes: WP_000098736.1
Subsystem: Toluene degradation

1. 3-Hydroxypropionyl-CoA hydro-lyase
   3-hydroxypropanoyl-CoA(4-) <=> H2O + acryloyl-CoA(4-)  (cytosol)
   Genes: (AX02_RS16725 or AX02_RS00540) or (AX02_RS13750 or WP_001069113.1)
Subsystem: Carbon fixation pathways in prokaryotes

1. 8-[(1R,2R)-3-oxo-2-{(Z)-pent-2-enyl}cyclopentyl]octanoate:NADP+ 4-oxidoreductase
   8-[(1R,2R)-3-Oxo-2-{(Z)-pent-2-enyl}cyclopentyl]octanoate + NADP+ <=> 9(S),13(S)-12-Oxo-PDA + H+ + NADPH  (cytosol)
   Genes: WP_000814362.1
Subsystem: alpha-Linolenic acid metabolism

1. 2-Aminobut-2-enoate aminohydrolase (spontaneous)
   2-Aminobut-2-enoate + H2O <=> 2-Oxobutanoate + Ammonium  (cytosol)
   Genes: AX02_RS14110
Subsystem: Glycine, serine and threonine metabolism

1. 2 aminoethylphosphonate pyruvate transaminase, EC 2.6.1.37
   (2-Aminoethyl)phosphonate + Pyruvate => L-alanine + Phosphonoacetaldehyde  (cytosol)
   Genes: AX02_RS06065
Subsystem: Phosphonate and phosphinate metabolism

1. 4IV-alpha-N-acetyl-D-glucosaminyltransferase
   beta-D-Glucuronyl-1,3-D-galactosylproteoglycan + UDP-N-acetyl-alpha-D-glucosamine(2-) <=> alpha-N-Acetyl-D-glucosaminyl-(1->4)-beta-D-glucuronosyl-(1->3)- beta-D-galactosyl-(1->3)-beta-D-galactosyl-(1->4)-beta-D- xylos... <Preview truncated at 128 characters> + H+ + UDP  (cytosol)
   Genes: WP_000016613.1
Subsystem: Heparan sulfate degradation

1. biuret amidohydrolase
   Biuret + H2O <=> Allophanate + Ammonium  (cytosol)
   Genes: WP_000114987.1 or AX02_RS22240
2. Biuret amidohydrolase
   Biuret + H2O + H+ <=> CO2 + Ammonium + Urea  (cytosol)
   Genes: WP_000114987.1 or AX02_RS22240
Subsystem: Atrazine degradation

1. Benzamide diffusion extracellular to periplasm
   Benzamide [extracellular space] <=> Benzamide [periplasm]
Subsystem: Transport, extracellular

1. 1,2-dihydrodihydroxybenzoate dehydrogenase, EC 1.3.1.25
   cis-1,2-dihydroxycyclohexa-3,5-diene-1-carboxylate + NAD+ => Catechol + CO2 + H+ + NADH  (cytosol)
   Genes: WP_000145522.1
2. 4-Carboxy-2-hydroxymuconate semialdehyde Hydrolase
   4-Carboxy-2-hydroxymuconate semialdehyde + H2O <=> 4-Carboxy-2-oxo-4-pentenoate + Formate + H+  (cytosol)
   Genes: AX02_RS14825 or WP_001098914.1
Subsystem: Benzoate degradation

1. (3S)-citryl-CoA oxaloacetate-lyase (acetyl-CoA-forming)
   (3S)-Citryl-CoA <=> Acetyl-CoA + H+ + Oxaloacetate  (cytosol)
   Genes: WP_000478660.1 or AX02_RS10005
Subsystem: C5-branched dibasic acid metabolism

1. Cytochrome c peroxidase, EC 1.11.1.5
   2 Ferrocytochrome C + Hydrogen peroxide + 2 H+ => 2 Ferricytochrome c + 2 H2O  (cytosol)
   Genes: WP_000724476.1
2. Inorganic Diphosphatase, EC 3.6.1.1
   H2O + Diphosphate => H+ + 2 phosphate  (cytosol)
   Genes: (AX02_RS02785 or WP_000055079.1) or WP_001231952.1
Subsystem: Oxidative phosphorylation

1. isochorismatase, EC 3.3.2.1
   H2O + Isochorismate => 2,3-Dihydro-2,3-dihydroxybenzoate + Pyruvate  (cytosol)
   Genes: AX02_RS06940 or WP_001007166.1
2. 2,3-dihydro-2,3-dihydroxybenzoate dehydrogenase, EC 1.3.1.28
   2,3-Dihydro-2,3-dihydroxybenzoate + NAD+ <=> 2,3-Dihydroxybenzoate + H+ + NADH  (cytosol)
   Genes: AX02_RS06945
Subsystem: Biosynthesis of siderophore group nonribosomal peptides

1. glutamyl-tRNA reductase, EC 1.2.1.70
   L-Glutamyl-tRNA(Glu) + H+ + NADPH => L-Glutamate 1-semialdehyde + NADP+ + tRNA (Glu)  (cytosol)
   Genes: AX02_RS13140 or WP_000173208.1
2. Glutamyl-tRNA synthetase, EC 6.1.1.17
   ATP + L-glutamate + tRNA (Glu) => AMP + L-Glutamyl-tRNA(Glu) + Diphosphate  (cytosol)
   Genes: AX02_RS16880
Subsystem: tRNA Charging

1. Hg:NADP+ oxidoreductase
   Mercury + NADP+ <=> H+ + Hg2+ + NADPH  (cytosol)
   Genes: AX02_RS14950
Subsystem: Inorganic ion metabolism

1. 2-Hydroxy-6-oxo-7-methylocta-2,4-dienoate acylhydrolase
   2-Hydroxy-6-oxo-7-methylocta-2,4-dienoate + H2O <=> H+ + Isobutyrate, 2-Methylpropanoate + 2-Oxopent-4-enoate  (cytosol)
   Genes: AX02_RS14825 or WP_001098914.1
2. 2-hydroxymuconic semi-aldehyde (m-xylene)
   Acetate + H+ + 2-Oxopent-4-enoate <=> 2-Hydroxy-6-oxo-hept-2,4-dienoate + H2O  (cytosol)
   Genes: WP_001098914.1 or AX02_RS14825
Subsystem: Xylene degradation

1. Glutathione Peroxidase, EC 1.11.1.9
   5(S)-HPETE(1-) + 2 Reduced glutathione => 5(S)-HETE + Oxidized glutathione + H2O  (cytosol)
   Genes: AX02_RS10795 or WP_001181565.1
Subsystem: Arachidonic acid metabolism

1. [Protein]-L-serine epimerase
   Protein serine <=> [Protein]-D-serine  (cytosol)
   Genes: AX02_RS01310 or WP_000201805.1
2. ATP:protein-L-histidine N(pi)-phosphotransferase
   ATP + Protein histidine => ADP + H+ + Protein N-pros-phosphohistidine  (cytosol)
   Genes: AX02_RS21365 or AX02_RS16460 or WP_000095689.1
Subsystem: Histone phosphorylation

1. cis-2-Methyl-5-isopropylhexa-2,5-dienal dehydrogenase
   cis-2-Methyl-5-isopropylhexa-2,5-dienal + H2O + NAD+ <=> cis-2-Methyl-5-isopropylhexa-2,5-dienoic acid + 2 H+ + NADH  (cytosol)
   Genes: WP_001289141.1 or WP_000799940.1 or AX02_RS22940
2. trans-2-Methyl-5-isopropylhexa-2,5-dienal dehydrogenase
   H2O + NAD+ + trans-2-Methyl-5-isopropylhexa-2,5-dienal <=> 2 H+ + NADH + trans-2-Methyl-5-isopropylhexa-2,5-dienoic acid  (cytosol)
   Genes: AX02_RS22940 or WP_000799940.1 or WP_001289141.1
Subsystem: Limonene and pinene degradation

1. N-Methylputrescine:Oxygen Oxidoreductase (Deaminating), EC 1.4.3.6
   N-methylputrescinium(2+) + O2 => 1-methylpyrrolinium + Hydrogen peroxide + Ammonium  (cytosol)
   Genes: WP_001094307.1
Subsystem: Alkaloid synthesis

1. Spore photoproduct lyase (EC 4.1.99.-)
   2-Methylnaphthalene + Fumarate => Naphthyl-2-methyl-succinic acid  (cytosol)
   Genes: WP_001076978.1
2. Acetyl-CoA:acetoacetyl-CoA transferase, alpha subunit (EC 2.8.3.8), EC 2.8.3.-
   Naphthyl-2-methyl-succinic acid + Succinyl-CoA <=> Naphthyl-2-methyl-succinyl-CoA + Succinate  (cytosol)
   Genes: AX02_RS10875 and AX02_RS10875
Subsystem: Naphthalene degradation

1. Ornithine racemase
   Ornithine <=> D-ornithinium(1+)  (cytosol)
   Genes: AX02_RS00540 or AX02_RS16725
Subsystem: D-Arginine and D-ornithine metabolism

1. Oxalate:CoA ligase (AMP-forming), EC 6.2.1.8
   ATP + CoA + H+ + oxalate(2-) <=> AMP + oxalyl-CoA + Diphosphate  (cytosol)
   Genes: AX02_RS14855
Subsystem: Oxalate metabolism

1. (Z)-phenylacetaldehyde-oxime hydro-lyase
   (Z)-Phenylacetaldehyde oxime <=> Benzyl cyanide + H2O  (cytosol)
   Genes: AX02_RS01915 or AX02_RS13265
Subsystem: Cyanoamino acid metabolism

1. phosphonoacetaldehyde hydrolase, EC 3.11.1.1
   H2O + Phosphonoacetaldehyde => Acetaldehyde + phosphate  (cytosol)
   Genes: AX02_RS06070 or WP_001526311.1
Subsystem: Aminophosphonate metabolism

1. (R)-Pantetheine Amidohydrolase, EC 3.5.1.92
   H2O + pantetheine => cysteaminium + (R)-Pantothenate  (cytosol)
   Genes: AX02_RS10600 or WP_000368454.1
2. ATP:Pantothenate 4-Phosphotransferase, EC 2.7.1.33
   N-[(R)-pantothenoyl]-L-cysteinate + ATP <=> N-((R)-4-Phosphopantothenoyl)-L-cysteine + ADP + H+  (cytosol)
   Genes: AX02_RS01350
Subsystem: CoA catabolism

1. RE1944, EC 2.3.1.65
   ATP + Lipoate <=> lipoyl-AMP(1-) + Diphosphate  (cytosol)
   Genes: AX02_RS03645 or AX02_RS03640
Subsystem: Lipoate metabolism

1. RE3270C
   H2O + 1-phosphatidyl-1D-myo-inositol 3-phosphate(3-) <=> 1-phosphatidyl-1D-myo-inositol(1-) + phosphate  (cytosol)
   Genes: WP_000106848.1
Subsystem: Phosphatidylinositol phosphate metabolism

1. Sedoheptulose 1,7-bisphosphate 1-phosphohydrolase
   H2O + Sedoheptulose 1,7-bisphosphate => phosphate + Sedoheptulose 7-phosphate  (cytosol)
   Genes: AX02_RS15070
Subsystem: Carbon fixation in photosynthetic organisms

1. S-Adenosyl-L-methionine:unsaturated-phospholipid methyltransferase
   S-Adenosyl-L-methionine + Phospholipid olefinic fatty acid <=> S-Adenosyl-L-homocysteine + H+ + Phospholipid methylene fatty acid  (cytosol)
   Genes: AX02_RS00480
2. tetrahydropalmatine:oxygen oxidoreductase
   H+ + 2 O2 + Tetrahydropalmatine => 2 Hydrogen peroxide + Palmatine  (cytosol)
   Genes: WP_000291723.1
Subsystem: Isoquinoline alkaloid biosynthesis

1. Alcohol Dehydrogenase Bile Acid Biosynthesis
   NAD+ + 5beta-cholestane-3alpha,7alpha,26-triol <=> H+ + NADH + 3alpha,7alpha-dihydroxy-5beta-cholestan-26-al  (cytosol)
   Genes: WP_001058724.1 or WP_044815481.1 or AX02_RS12970 or AX02_RS03160 or WP_000864924.1 or AX02_RS11975
Subsystem: Bile acid synthesis